# Nucleotide metabolism - Candidatus Falkowbacteria bacterium NC_groundwater_1683_Pr3_B-0.1um_40_26
KEGG pathway fbn01232
Organism: Candidatus Falkowbacteria bacterium NC_groundwater_1683_Pr3_B-0.1um_40_26 (Prokaryotes > Bacteria > Bacteria incertae sedis > Bacteria candidate phyla)
Projected from a reference pathway through KEGG orthologs, so not all of it need apply to this organism.
Only part of this genome's gene assignments is listed here.
Class: Pathway map

Reactions
* dTMP => dTDP. ATP + dTMP <=> ADP + dTDP (R02094, EC 2.7.4.9). Catalysed by dTMP kinase: dut (HY931_04630).
* Adenosine => Inosine. Adenosine + H2O <=> Inosine + Ammonia (R01560, EC 3.5.4.4). Catalysed by purine-nucleoside/S-methyl-5'-thioadenosine phosphorylase / adenosine deaminase: pgeF (HY931_03810).
* Inosine <=> Hypoxanthine. Inosine + Orthophosphate <=> Hypoxanthine + alpha-D-Ribose 1-phosphate (R01863, EC 2.4.2.1). Catalysed by purine-nucleoside phosphorylase: HY931_00880; purine-nucleoside/S-methyl-5'-thioadenosine phosphorylase / adenosine deaminase: pgeF.
* IMP => Xanthosine 5'-phosphate. IMP + NAD+ + H2O <=> Xanthosine 5'-phosphate + NADH + H+ (R01130, EC 1.1.1.205). Catalysed by IMP dehydrogenase: guaB (HY931_01540).
* Guanosine <=> Guanine. Guanosine + Orthophosphate <=> Guanine + alpha-D-Ribose 1-phosphate (R02147, EC 2.4.2.1). Catalysed by purine-nucleoside phosphorylase: HY931_00880; purine-nucleoside/S-methyl-5'-thioadenosine phosphorylase / adenosine deaminase: pgeF.
* Deoxyguanosine <=> Guanine. Deoxyguanosine + Orthophosphate <=> Guanine + 2-Deoxy-D-ribose 1-phosphate (R01969, EC 2.4.2.1). Catalysed by purine-nucleoside phosphorylase: HY931_00880.
* dCMP => dUMP. dCMP + H2O <=> dUMP + Ammonia (R01663, EC 3.5.4.12). Catalysed by dCMP deaminase: HY931_04645.
* dUMP => dUDP. ATP + dUMP <=> ADP + dUDP (R02098, EC 2.7.4.9). Catalysed by dTMP kinase: dut.
* Adenosine <=> Adenine. Adenosine + Orthophosphate <=> Adenine + alpha-D-Ribose 1-phosphate (R01561, EC 2.4.2.1). Catalysed by purine-nucleoside phosphorylase: HY931_00880; purine-nucleoside/S-methyl-5'-thioadenosine phosphorylase / adenosine deaminase: pgeF.
* Xanthosine <=> Xanthine. Xanthosine + Orthophosphate <=> Xanthine + alpha-D-Ribose 1-phosphate (R02297, EC 2.4.2.1). Catalysed by purine-nucleoside phosphorylase: HY931_00880.
* Deoxyinosine <=> Hypoxanthine. Deoxyinosine + Orthophosphate <=> Hypoxanthine + 2-Deoxy-D-ribose 1-phosphate (R02748, EC 2.4.2.1). Catalysed by purine-nucleoside phosphorylase: HY931_00880.
* Deoxyadenosine <=> Adenine. Deoxyadenosine + Orthophosphate <=> Adenine + 2-Deoxy-D-ribose 1-phosphate (R02557, EC 2.4.2.1). Catalysed by purine-nucleoside phosphorylase: HY931_00880.
